One subsystem of 386414.5 (emmamglass/ProbioticsAndWomensHealth), a genome-scale metabolic model of Hoylesella timonensis: 3 reactions and 3 genes.
The model file names no subsystems; reactions are grouped by the subsystem or pathway that their identifiers have in BiGG, VMH, KEGG or MetaCyc, so a group may be only a fragment of its pathway.
Gene identifiers with a prefix, such as peo:AS203_06865, appear to be sequence matches in KEGG and can belong to other species.

- 4-(Phosphonooxy)-threonine + 2-Oxoglutarate ⇌ 2-Oxo-3-hydroxy-4-phosphobutanoate + L-Glutamate in the cytosol. O-Phospho-4-hydroxy-L-threonine:2-oxoglutarate aminotransferase (EC 2.6.1.52), encoded by peo:AS203_06865.
- NAD + 4-(Phosphonooxy)-threonine ⇌ 2-Amino-3-oxo-4-phosphonooxybutyrate + NADH + H+ in the cytosol. NAD-dependent threonine 4-phosphate dehydrogenase (EC 1.1.1.262), encoded by pro:HMPREF0669_00511 or rhj:HZY79_12550.
- H+ + 2-Amino-3-oxo-4-phosphonooxybutyrate → 3-Amino-2-oxopropyl phosphate + CO2 in the cytosol. rxn05116, encoded by pro:HMPREF0669_00511 or rhj:HZY79_12550.

Subsystem: Vitamin B6 metabolism